One subsystem of AGORA2 Shigella flexneri CCH060, a genome-scale metabolic model of Shigella flexneri CCH060, version 2.01: 12 reactions and 10 genes.

1. 3-methyl-2-oxobutanoate hydroxymethyltransferase, EC 2.1.2.11
   3-methyl-2-oxobutanoate + Water + 5,10-Methylenetetrahydrofolate -> 2-Dehydropantoate + 5,6,7,8-Tetrahydrofolate  (cytosol)
   Genes: 754091.3.214.peg

2. 2-dehydropantoate 2-reductase, EC 1.1.1.169
   2-Dehydropantoate + proton + Nicotinamide adenine dinucleotide phosphate - reduced -> Nicotinamide adenine dinucleotide phosphate + (R)-Pantoate  (cytosol)
   Genes: 754091.3.458.peg

3. pantothenate synthase, EC 6.3.2.1
   beta-alanine + ATP + (R)-Pantoate -> AMP + proton + (R)-Pantothenate + Diphosphate  (cytosol)
   Genes: 754091.3.213.peg

4. Pantothenate Kinase, EC 2.7.1.33
   ATP + (R)-Pantothenate -> D-4-Phosphopantothenate + ADP + proton  (cytosol)
   Genes: 754091.3.4110_7.peg

5. Phosphopantothenate-Cysteine Ligase, EC 6.3.2.-, 6.3.2.5
   D-4-Phosphopantothenate + ATP + L-cysteine -> N-((R)-4-Phosphopantothenoyl)-L-cysteine + AMP + proton + Diphosphate  (cytosol)
   Genes: BE85_RS02940

6. Phosphopantothenoylcysteine Decarboxylase, EC 4.1.1.36
   N-((R)-4-Phosphopantothenoyl)-L-cysteine + proton -> Carbon dioxide + Pantetheine 4-phosphate  (cytosol)
   Genes: 754091.3.4472.peg

7. Phosphopantetheine Adenylyltransferase (Ec 2.7.7.3)
   ATP + proton + Pantetheine 4-phosphate -> Dephospho-CoA + Diphosphate  (cytosol)
   Genes: 754091.3.4477_15.peg

8. Dephospho Coenzyme A Kinase, EC 2.7.1.24
   ATP + Dephospho-CoA -> ADP + Coenzyme A + proton  (cytosol)
   Genes: 754091.3.178_12.peg

9. ATP:Pantothenate 4-Phosphotransferase, EC 2.7.1.33
   ATP + pantetheine <-> ADP + proton + Pantetheine 4-phosphate  (cytosol)
   Genes: 754091.3.4110_7.peg

10. (R)-4-Phosphopantothenate:L-Cysteine Ligase Ec:6.3.2.5
   D-4-Phosphopantothenate + CTP + L-cysteine -> N-((R)-4-Phosphopantothenoyl)-L-cysteine + CMP + proton + Diphosphate  (cytosol)
   Genes: 754091.3.4472.peg

11. acyl-carrier protein synthase, EC 2.7.8.7
   apoprotein + Coenzyme A -> acyl carrier protein + proton + adenosine 3,5-bismonophosphate(4-)  (cytosol)
   Genes: BE85_RS08590

12. [acyl-carrier-protein] phosphodiesterase, EC 3.1.4.14
   acyl carrier protein + Water -> apoprotein + proton + Pantetheine 4-phosphate  (cytosol)
   Genes: BE85_RS19695

Genes: BE85_RS08590, BE85_RS19695, 754091.3.178_12.peg, 754091.3.458.peg, 754091.3.214.peg, 754091.3.213.peg, 754091.3.4110_7.peg, 754091.3.4472.peg, BE85_RS02940, 754091.3.4477_15.peg

Subsystem: CoA synthesis